De Novo Triacylglycerol Biosynthesis TG(18:4(6Z,9Z,12Z,15Z)/14:1(9Z)/20:5(5Z,8Z,11Z,14Z,17Z)) (SMP0025805, PW026680)

Organism: Homo sapiens
Category: Metabolite Pathway / Metabolic

Steps:
1. NADH + Dihydroxyacetone phosphate + Hydrogen Ion => NAD + Glycerol 3-phosphate; catalyst: Glycerol-3-phosphate dehydrogenase [NAD(+)], cytoplasmic (GPD1)
2. Glycerol 3-phosphate + Stearidonoyl-CoA => Coenzyme A + LPA(18:4(6Z,9Z,12Z,15Z)/0:0); catalyst: Glycerol-3-phosphate acyltransferase 1, mitochondrial (GPAM)
3. Myristoleoyl-CoA + LPA(18:4(6Z,9Z,12Z,15Z)/0:0) => Coenzyme A + PA(18:4(6Z,9Z,12Z,15Z)/14:1(9Z)); catalyst: 1-acyl-sn-glycerol-3-phosphate acyltransferase alpha (AGPAT1)
4. Water + PA(18:4(6Z,9Z,12Z,15Z)/14:1(9Z)) => DG(18:4(6Z,9Z,12Z,15Z)/14:1(9Z)/0:0) + Phosphate; catalyst: Phosphatidate phosphatase LPIN1 (LPIN1)
5. DG(18:4(6Z,9Z,12Z,15Z)/14:1(9Z)/0:0) + Eicosapentaenoyl-CoA => Coenzyme A + TG(18:4(6Z,9Z,12Z,15Z)/14:1(9Z)/20:5(5Z,8Z,11Z,14Z,17Z)); catalyst: Diacylglycerol O-acyltransferase 1 (DGAT1)

Linked pathways:
Glycolysis via Dihydroxyacetone phosphate

Proteins:
Glycerol-3-phosphate acyltransferase 1, mitochondrial (GPAM, Q9HCL2); Glycerol-3-phosphate dehydrogenase [NAD(+)], cytoplasmic (GPD1, P21695); 1-acyl-sn-glycerol-3-phosphate acyltransferase alpha (AGPAT1, Q99943); Diacylglycerol O-acyltransferase 1 (DGAT1, O75907); Phosphatidate phosphatase LPIN1 (LPIN1, Q14693)

Metabolites:
Coenzyme A; DG(18:4(6Z,9Z,12Z,15Z)/14:1(9Z)/0:0); Dihydroxyacetone phosphate; Eicosapentaenoyl-CoA; Glycerol 3-phosphate; Hydrogen Ion; LPA(18:4(6Z,9Z,12Z,15Z)/0:0); Myristoleoyl-CoA; NAD; NADH; PA(18:4(6Z,9Z,12Z,15Z)/14:1(9Z)); Phosphate; Stearidonoyl-CoA; TG(18:4(6Z,9Z,12Z,15Z)/14:1(9Z)/20:5(5Z,8Z,11Z,14Z,17Z)); Water

Description:
A triglyceride (TG, triacylglycerol, TAG, or triacylglyceride) is an ester derived from glycerol and three fatty acids. Triglycerides are the main constituents of body fat in humans and other animals, as well as vegetable fat. They are also present in the blood to enable the bidirectional transference of adipose fat and blood glucose from the liver, and are a major component of human skin oils. (Wikipedia) De novo biosynthesis of triglycerides is also known as the phosphatidic acid pathway, and it is mainly associated with the liver and adipose tissue. All membrane-localized enzymes are coloured dark green in the image. First, dihydroxyacetone phosphate (or glycerone phosphate) from glycolysis is used by the cytosolic enzyme glycerol-3-phosphate dehydrogenase [NAD(+)] to synthesize sn-glycerol 3-phosphate. Second, the mitochondrial outer membrane enzyme glycerol-3-phosphate acyltransferase esterifies an acyl-group to the sn-1 position of sn-glycerol 3-phosphate to form 1-acyl-sn-glycerol 3-phosphate (lysophosphatidic acid or LPA). The next three steps are localized to the endoplasmic reticulum membrane. The enzyme 1-acyl-sn-glycerol-3-phosphate acyltransferase converts LPA into phosphatidic acid (1,2-diacyl-sn-glycerol 3-phosphate) by esterifying an acyl-group to the sn-2 position of the glycerol backbone. Next, magnesium-dependent phosphatidate phosphatase catalyzes the conversion of phosphatidic acid into diacylglycerol. Last, the enzyme diacylglycerol O-acyltransferase synthesizes triacylglycerol from diacylglycerol and a fatty acyl-CoA.

References:
PMID 18238778, PMID 21873652, PMID 16214399, PMID 8944226, PMID 24549054, PMID 7772607, PMID 14702039, PMID 17974005